One subsystem of Coprococcus eutactus ATCC 27759 (cgj-tang/MAMBO_MCMC_run), a genome-scale metabolic model of Coprococcus eutactus ATCC 27759: 4 reactions and 1 gene.
The model file names no subsystems; reactions are grouped by the subsystem or pathway that their identifiers have in BiGG, VMH, KEGG or MetaCyc, so a group may be only a fragment of its pathway.

1. 5aizc decarboxylase, EC 4.1.1.21
   5-amino-1-(5-phospho-D-ribosyl)imidazole-4-carboxylate + H+ -> 5-amino-1-(5-phospho-D-ribosyl)imidazole + CO2  (cytosol)
   Genes: 0000000.0.peg.251 [g14]

2. R06605 (unclear reaction, KEGG)
   5-Hydroxy-2-oxo-4-ureido-2,5-dihydro-1H-imidazole-5-carboxylate + H+ -> (R)-Allantoin + CO2  (cytosol)

3. 2-oxo-4-hydroxy-4-carboxy-5-ureidoimidazoline decarboxylase, EC 4.1.1.97
   5-Hydroxy-2-oxo-4-ureido-2,5-dihydro-1H-imidazole-5-carboxylate + H+ -> Allantoin + CO2  (cytosol)

4. RE3352, EC 1.1.1.184
   5-Hydroxyisourate + H2O <-> Allantoin + CO2  (cytosol)

Subsystem: Purine catabolism